Path2Models BMID000000140648: Lipoic acid metabolism
Organism: Rickettsia amblyommii (strain GAT-30V)
4 reactions and 2 genes.
The model assigns no subsystems; reactions are grouped by the KEGG pathway of their KEGG reaction, so a group may be only a fragment of its pathway. Arrows are two-way because the pipeline did not curate directions.

1. protein N6-(octanoyl)lysine:sulfur sulfurtransferase (MNXR60506_i), EC 2.8.1.8
   2 5'-deoxyadenosine + 2 L-methionine zwitterion + a [lipoyl-carrier protein] N6-lipoyl-L-lysine <-> 2 S-adenosyl-L-methionine + Protein N6-(octanoyl)lysine + 2 a sulfur acceptor  (intracellular)
   Genes: MCE_07320

2. octanoyl-[acp]:protein N6-octanoyltransferase (MNXR48828_i), EC 2.3.1.181
   apoprotein + octanoyl-[acyl-carrier protein] <-> Protein N6-(octanoyl)lysine + holo-[acyl-carrier protein]  (intracellular)
   Genes: MCE_00400

3. lipoyl-[acp]:protein N6-lipoyltransferase (MNXR60508_i), EC 2.3.1.181
   holo-[acyl-carrier protein] + a [lipoyl-carrier protein] N6-lipoyl-L-lysine <-> Lipoyl-[acp] + apoprotein  (intracellular)
   Genes: MCE_00400

4. octanoyl-[acp]:sulfur sulfurtransferase (MNXR60507_i), EC 2.8.1.8
   2 5'-deoxyadenosine + 2 L-methionine zwitterion + Lipoyl-[acp] <-> 2 S-adenosyl-L-methionine + 2 a sulfur acceptor + octanoyl-[acyl-carrier protein]  (intracellular)
   Genes: MCE_07320